82135.15 (emmamglass/ProbioticsAndWomensHealth): Pentose and glucuronate interconversions
Organism: Fannyhessea vaginae
7 reactions and 7 genes.
The model file names no subsystems; reactions are grouped by the subsystem or pathway that their identifiers have in BiGG, VMH, KEGG or MetaCyc, so a group may be only a fragment of its pathway.
Gene identifiers with a prefix, such as acg:AWM71_00395, appear to be sequence matches in KEGG and can belong to other species.

1. L-ribulose-5-phosphate 4-epimerase, EC 5.1.3.4
   L-ribulose-5-phosphate <-> D-Xylulose5-phosphate  (cytosol)
   Genes: acg:AWM71_00395

2. 2,3-cis-polyol(DPN) dehydrogenase (C3-5), EC 1.1.1.9
   Xylitol + NAD <-> D-Lyxulose + NADH + H+  (cytosol)
   Genes: sha:SH0215

3. 2,5-dioxopentanoate:NADP+ 5-oxidoreductase, EC 1.2.1.26, 1.2.1.3
   2,5-Dioxopentanoate + H2O + NADP <-> NADPH + 2-Oxoglutarate + 2 H+  (cytosol)
   Genes: cbac:JI75_06690

4. GALU, EC 2.7.7.9
   UTP + Glucose-1-phosphate <-> PPi + UDP-glucose  (cytosol)
   Genes: olo:ADJ70_04820

5. Ribulose Phosphate 3 Epimerase, EC 5.-.-.-, 5.1.3.1, 5.1.3.22
   L-ribulose-5-phosphate <-> L-Xylulose 5-phosphate  (cytosol)
   Genes: acg:AWM71_00400

6. 3-dehydro-L-gulonate-6-phosphate carboxy-lyase, EC 4.1.1.85
   3-keto-L-gulonate-6-phosphate + H+ -> CO2 + L-Xylulose 5-phosphate  (cytosol)
   Genes: acg:AWM71_00405

7. L-Xylulose 1-Phosphate Glycolaldehyde-Lyase (Glycerone-Phosphate-Forming), EC 4.1.2.19
   L-Xylulose 1-phosphate <-> Glycolaldehyde + Glycerone-phosphate  (cytosol)
   Genes: sagl:GBS222_0401

Genes: acg:AWM71_00395, sha:SH0215, cbac:JI75_06690, olo:ADJ70_04820, acg:AWM71_00400, acg:AWM71_00405, sagl:GBS222_0401